Butanoate metabolism in Halococcus morrhuae DSM1307
Subsystem of AGORA 1.03 Halococcus morrhuae DSM1307, a genome-scale metabolic model of Halococcus morrhuae DSM1307. It holds 11 reactions and 27 genes.

1. acetoin dehydrogenase complex
   (R)-Acetoin + CoA + NAD+ ⇌ acetaldehyde + Acetyl-CoA + H+ + NADH  (cytosol)
   Genes: g.224181.CDS.434 and g.224181.CDS.36 and (g.224181.CDS.152 or g.224181.CDS.1642) and (g.224181.CDS.665 or g.224181.CDS.1277)

2. Acetyl-CoA:acetoacetyl-CoA transferase, reversible
   Acetoacetyl-CoA + acetate ⇌ acetoacetate + Acetyl-CoA  (cytosol)
   Genes: unknown gene and g.224181.CDS.802

3. (R)-3-Hydroxybutanoate:NAD+ oxidoreductase, EC 1.1.1.30
   (R)-3-hydroxybutyrate + NAD+ ⇌ acetoacetate + H+ + NADH  (cytosol)
   Genes: g.224181.CDS.2859

4. Acetyl-CoA:butyrate-CoA transferase, EC 2.8.3.8
   Acetyl-CoA + butyrate → acetate + Butanoyl-CoA  (cytosol)

5. acyl-CoA dehydrogenase (butanoyl-CoA), EC 1.3.1.44, 1.3.1.9, 1.3.99.2
   crotonoyl-CoA(4-) + H+ + NADH ⇌ Butanoyl-CoA + NAD+  (cytosol)
   Genes: g.224181.CDS.667 or g.224181.CDS.507 or g.224181.CDS.2243 or g.224181.CDS.349 or g.224181.CDS.2302 or g.224181.CDS.2997 or g.224181.CDS.2364 or g.224181.CDS.880 or g.224181.CDS.2569 or g.224181.CDS.1967 or g.224181.CDS.825 or g.224181.CDS.130 or g.224181.CDS.40 or g.224181.CDS.1216

6. acyl-CoA dehydrogenase (butanoyl-CoA)
   Butanoyl-CoA + FAD → crotonoyl-CoA(4-) + FADH2  (cytosol)

7. glutaryl-CoA dehydrogenase
   FAD + glutaryl-CoA(5-) + H+ → crotonoyl-CoA(4-) + CO2 + FADH2  (cytosol)
   Genes: g.224181.CDS.2052

8. Hydroxymethylglutaryl-CoA lyase, EC 4.1.3.4
   Hydroxymethylglutaryl-CoA → acetoacetate + Acetyl-CoA  (cytosol)
   Genes: g.224181.CDS.2334

9. malate decarboxylating oxidoreductase (decarboxylating), EC 1.1.1.83
   D-Malate + NAD+ → CO2 + NADH + pyruvate  (cytosol)
   Genes: g.224181.CDS.2593 and g.224181.CDS.2593

10. acetoacetyl-CoA reductase reversible
   Acetoacetyl-CoA + H+ + NADPH → (S)-3-hydroxybutanoyl-CoA(4-) + NADP+  (cytosol)
   Genes: g.224181.CDS.2133 or g.224181.CDS.2133

11. succinate-semialdehyde dehydrogenase (NAD), reversible
   H2O + NAD+ + Succinic semialdehyde ⇌ 2 H+ + NADH + Succinate  (cytosol)
   Genes: g.224181.CDS.2105

Genes: g.224181.CDS.802, g.224181.CDS.667, g.224181.CDS.507, g.224181.CDS.2243, g.224181.CDS.349, g.224181.CDS.2302, g.224181.CDS.2997, g.224181.CDS.2364, g.224181.CDS.880, g.224181.CDS.2569, g.224181.CDS.1967, g.224181.CDS.825, g.224181.CDS.130, g.224181.CDS.40, g.224181.CDS.1216, g.224181.CDS.434, g.224181.CDS.36, g.224181.CDS.152, g.224181.CDS.1642, g.224181.CDS.665, g.224181.CDS.1277, g.224181.CDS.2859, g.224181.CDS.2052, g.224181.CDS.2334, g.224181.CDS.2593, g.224181.CDS.2133, g.224181.CDS.2105